R_intestinalis_L182 (cumbof/muODE): superoxide radicals degradation
Organism: an organism or community that the file does not name
4 reactions and 1 gene.

- 2 H2O2 => 2 H2O + O2 in the cytosol. hydrogen-peroxide:hydrogen-peroxide oxidoreductase (EC 1.11.1.6, 1.11.1.21), encoded by LR027880_1_1053. KEGG R00009; MetaNetX MNXR96455.
- H2O2 + Methanol => 2 H2O + Formaldehyde in the cytosol. methanol:hydrogen-peroxide oxidoreductase (EC 1.11.1.6, 1.11.1.21), encoded by LR027880_1_1053. KEGG R00602; MetaNetX MNXR103159.
- 3 O2 + 2 3-Hydroxyanthranilate => 3 H2O2 + Cinnavalininate in the cytosol. Hydorogen-peroxide:hydrogen-peroxide oxidoreductase (EC 1.11.1.6, 1.11.1.21), encoded by LR027880_1_1053.
- 4 O2 + 2 3-Hydroxyanthranilate => 2 H+ + 2 H2O2 + Cinnavalininate + 2 O2- in the cytosol. Hydorogen-peroxide:hydrogen-peroxide oxidoreductase (EC 1.11.1.6, 1.11.1.21), encoded by LR027880_1_1053.